ModelinRefCondition_mgdg180_c (bgoli/cbmpy-dev): Vitamins and Cofactor Biosynthesis
Organism: an organism or community that the file does not name
4 reactions.
The model file names no subsystems; reactions are grouped by the subsystem or pathway that their identifiers have in BiGG, VMH, KEGG or MetaCyc, so a group may be only a fragment of its pathway.

- NADH + 2 Cob(II)yrinate a,c diamide → H+ + NAD+ + 2 Cob(I)yrinate a,c diamide in the cytosol. cob(II)yrinic acid a,c-diamide reductase, no gene assigned.
- CTP + L-Cysteine + D-4'-Phosphopantothenate → H+ + Phosphate + CDP + N-((R)-4-Phosphopantothenoyl)-L-cysteine in the cytosol. phosphopantothenate-cysteine ligase (EC 6.3.2.5), no gene assigned.
- ATP + Adenosyl cobyrinate hexaamide, Adenosylcobyric acid + D-1-Aminopropan-2-ol O-phosphate → ADP + H+ + Adenosyl cobinamide phosphate + Phosphate in the cytosol. adenosylcobinamide-phosphate synthase (EC 6.3.1.10), no gene assigned.
- ATP + Adenosyl cobyrinate hexaamide, Adenosylcobyric acid + 1-Aminopropan-2-ol → ADP + H+ + Phosphate + Adenosyl cobinamide in the cytosol. adenosylcobinamide-phosphate synthase (EC 6.3.1.10), no gene assigned.